Pathway: Lysine biosynthesis - Tateyamaria sp. SN6-1
KEGG pathway taty00300
Organism: Tateyamaria sp. SN6-1 (Prokaryotes > Bacteria > Alphaproteobacteria > Tateyamaria)
Derived from the reference map by orthology, which does not show that the pathway is active here.
Only part of this genome's gene assignments is listed here.
Class: Metabolism > Amino acid metabolism

Lysine biosynthesis, succinyl-DAP pathway, aspartate => lysine (module M00016, complete in this genome):
(1) L-Aspartate => 4-Phospho-L-aspartate. ATP + L-Aspartate <=> ADP + 4-Phospho-L-aspartate (R00480, EC 2.7.2.4). Catalysed by aspartate kinase: ACERHN_03055.
(2) 4-Phospho-L-aspartate => L-Aspartate 4-semialdehyde. Reaction R02291.
(3) L-Aspartate 4-semialdehyde => (2S,4S)-4-Hydroxy-2,3,4,5-tetrahydrodipicolinate. Reaction R10147.
(4) (2S,4S)-4-Hydroxy-2,3,4,5-tetrahydrodipicolinate => 2,3,4,5-Tetrahydrodipicolinate. 2,3,4,5-Tetrahydrodipicolinate + NAD+ + H2O <=> (2S,4S)-4-Hydroxy-2,3,4,5-tetrahydrodipicolinate + NADH + H+ (R04198, EC 1.17.1.8). Catalysed by 4-hydroxy-tetrahydrodipicolinate reductase: dapB (ACERHN_12015). Alternatively: 2,3,4,5-Tetrahydrodipicolinate + NADP+ + H2O <=> (2S,4S)-4-Hydroxy-2,3,4,5-tetrahydrodipicolinate + NADPH + H+ (R04199, EC 1.17.1.8). Catalysed by 4-hydroxy-tetrahydrodipicolinate reductase: dapB.
(5) 2,3,4,5-Tetrahydrodipicolinate => N-Succinyl-2-L-amino-6-oxoheptanedioate. Succinyl-CoA + 2,3,4,5-Tetrahydrodipicolinate + H2O <=> CoA + N-Succinyl-2-L-amino-6-oxoheptanedioate (R04365, EC 2.3.1.117). Catalysed by 2,3,4,5-tetrahydropyridine-2,6-dicarboxylate N-succinyltransferase: dapD (ACERHN_10105).
(6) N-Succinyl-2-L-amino-6-oxoheptanedioate <=> N-Succinyl-LL-2,6-diaminoheptanedioate. N-Succinyl-LL-2,6-diaminoheptanedioate + 2-Oxoglutarate <=> N-Succinyl-2-L-amino-6-oxoheptanedioate + L-Glutamate (R04475, EC 2.6.1.17). Catalysed by acetylornithine/N-succinyldiaminopimelate aminotransferase: ACERHN_06245.
(7) N-Succinyl-LL-2,6-diaminoheptanedioate => LL-2,6-Diaminoheptanedioate. Reaction R02734.
(8) LL-2,6-Diaminoheptanedioate <=> meso-2,6-Diaminoheptanedioate (R02735, EC 5.1.1.7). Catalysed by diaminopimelate epimerase: dapF (ACERHN_08870).
(9) meso-2,6-Diaminoheptanedioate => L-Lysine. Reaction R00451.

Modules complete in this genome:
* Lysine biosynthesis, succinyl-DAP pathway, aspartate => lysine (M00016)
